One subsystem of Oscillatoria-nigro-viridis (paromita98/RECONSTRUCTION-OF-GENOME-SCALE-METABOLIC-MODEL), a genome-scale metabolic model of an organism or community that the file does not name: 4 reactions and 1 gene.

- NADP + Ethanol <=> H+ + NADPH + Acetaldehyde in the cytosol. Ethanol:NADP+ oxidoreductase (EC 1.1.1.2), encoded by NC_019729_1_1984185_1985189. KEGG R00746; MetaNetX MNXR95726.
- NADP + Glycerol <=> H+ + NADPH + D-Glyceraldehyde in the cytosol. Glycerol:NADP+ oxidoreductase (EC 1.1.1.2), encoded by NC_019729_1_1984185_1985189. KEGG R01041; MetaNetX MNXR95711.
- NADP + Tryptophol <=> H+ + NADPH + Indoleacetaldehyde in the cytosol. indole-3-ethanol:NADP+ oxidoreductase (EC 1.1.1.2), encoded by NC_019729_1_1984185_1985189. KEGG R02680; MetaNetX MNXR107662.
- NADP + 6-Hydroxyhexanoate <=> H+ + NADPH + 6-Oxohexanoate in the cytosol. 6-Hydroxyhexanoate:NADP+ oxidoreductase (EC 1.1.1.2), encoded by NC_019729_1_1984185_1985189. KEGG R05231; MetaNetX MNXR109407.

Subsystem: erythritol biosynthesis II